CoA synthesis in Streptococcus pneumoniae 7286 06
Subsystem of AGORA2 Streptococcus pneumoniae 7286 06, a genome-scale metabolic model of Streptococcus pneumoniae 7286 06, version 2.01. It holds 9 reactions and 9 genes.

reaction | equation | compartment | EC | gene rule | PMID
ACPS1: acyl-carrier protein synthase | apoprotein + CoA → acyl carrier protein + H+ + adenosine 3,5-bismonophosphate(4-) | cytosol | 2.7.8.7 | SPAR128_RS10700 | -
DPRr: 2 dehydropantoate 2 reductase | 2-Dehydropantoate + H+ + NADPH ⇌ NADP+ + (R)-Pantoate | cytosol | 1.1.1.169 | SPAR128_RS05215 | -
PNTK: Pantothenate Kinase | ATP + (R)-Pantothenate → D-4-Phosphopantothenate + ADP + H+ | cytosol | 2.7.1.33 | 760869.3.1090_7.peg | -
PPNCL3: Phosphopantothenate-Cysteine Ligase | D-4-Phosphopantothenate + ATP + L-cysteine → N-((R)-4-Phosphopantothenoyl)-L-cysteine + AMP + H+ + Diphosphate | cytosol | 6.3.2.-, 6.3.2.5 | SPAR128_RS06370 | -
PPCDC: Phosphopantothenoylcysteine Decarboxylase | N-((R)-4-Phosphopantothenoyl)-L-cysteine + H+ → CO2 + Pantetheine 4-phosphate | cytosol | 4.1.1.36 | 760869.3.670.peg | -
PTPAT: Phosphopantetheine Adenylyltransferase (Ec 2.7.7.3) | ATP + H+ + Pantetheine 4-phosphate → Dephospho-CoA + Diphosphate | cytosol | - | 760869.3.1869_15.peg or 760869.3.1870_15.peg | -
DPCOAK: Dephospho Coenzyme A Kinase | ATP + Dephospho-CoA → ADP + CoA + H+ | cytosol | 2.7.1.24 | 760869.3.1218_12.peg | -
r0578: ATP:Pantothenate 4-Phosphotransferase | ATP + pantetheine ⇌ ADP + H+ + Pantetheine 4-phosphate | cytosol | 2.7.1.33 | 760869.3.1090_7.peg | -
r0671: (R)-4-Phosphopantothenate:L-Cysteine Ligase Ec:6.3.2.5 | D-4-Phosphopantothenate + CTP + L-cysteine → N-((R)-4-Phosphopantothenoyl)-L-cysteine + CMP + H+ + Diphosphate | cytosol | 6.3.2.5 | 760869.3.669.peg | -

Genes: SPAR128_RS10700, 760869.3.1218_12.peg, SPAR128_RS05215, 760869.3.1090_7.peg, 760869.3.670.peg, SPAR128_RS06370, 760869.3.1869_15.peg, 760869.3.1870_15.peg, 760869.3.669.peg